One subsystem of 1787.14 (emmamglass/ProbioticsAndWomensHealth), a genome-scale metabolic model of Mycobacterium szulgai: 3 reactions and 17 genes.
The model file names no subsystems; reactions are grouped by the subsystem or pathway that their identifiers have in BiGG, VMH, KEGG or MetaCyc, so a group may be only a fragment of its pathway.
The model names genes by KEGG entries, such as gpo:GPOL_c28920. These are probably homologs, not this organism's own genes.

reaction | equation | compartment | EC | gene rule | PMID
Retinol Dehydrogenase | Retinol + NAD <-> Retinal + NADH + H+ | cytosol | 1.1.1.1, 1.1.1.105 | gpo:GPOL_c28920 or mcz:BN45_40005 or lbj:LBJ_2359 or bts:Btus_1061 or myo:OEM_49560 or ret:RHE_CH00460 or nco:AAW31_04245 or nic:DSQ20_09410 or mpa:MAP_0595c or rpb:RPB_1148 or mdx:BTO20_12475 or nfa:NFA_35620 or mmi:MMAR_2782 or mit:OCO_26870 or nsl:BOX37_11170 | -
Retinol: Nadp+ Oxidoreductase | NADP + Retinol <-> NADPH + H+ + Retinal | cytosol | 1.1.1.-, 1.1.1.300 | hoh:Hoch_2073 or msq:BKP64_14335 | -
rxn11894 | 9-cis-Retinol + NADP <-> 9-cis-Retinal + NADPH + H+ | cytosol | 1.1.1.- | hoh:Hoch_2073 or msq:BKP64_14335 | -

Subsystem: Retinol metabolism